One subsystem of 196620.5 (emmamglass/PATHGENN), a genome-scale metabolic model of Staphylococcus aureus subsp. aureus MW2: 22 reactions and 20 genes.
The model file names no subsystems; reactions are grouped by the subsystem or pathway that their identifiers have in BiGG, VMH, KEGG or MetaCyc, so a group may be only a fragment of its pathway.
Gene identifiers with a prefix, such as cyn:Cyan7425_3207, appear to be sequence matches in KEGG and can belong to other species.

1. RXN-2562, EC 2.1.1.95
   delta-Tocopherol + S-Adenosyl-L-methionine → beta-Tocopherol + S-Adenosyl-homocysteine + H+  (cytosol)
   Genes: cyn:Cyan7425_3207

2. R05614, EC 2.1.1.64
   2-Octaprenyl-3-methyl-5-hydroxy-6-methoxy-1,4-benzoquinone + S-Adenosyl-L-methionine ⇌ Ubiquinone-8 + S-Adenosyl-homocysteine + 3 H+  (cytosol)
   Genes: span:AWL63_07680

3. S-Adenosyl-L-Methionine:3-(All-Trans-Octaprenyl)Benzene-1,2-Diol 2-O-Methyltransferase, EC 2.1.1.222
   2-Octaprenyl-6-hydroxyphenol + S-Adenosyl-L-methionine ⇌ 2-Octaprenyl-6-methoxyphenol + S-Adenosyl-homocysteine + H+  (cytosol)
   Genes: span:AWL63_07680

4. S-Adenosyl-L-Methionine:3-Polyprenylcatechol 1-O-Methyltransferase;, EC 2.1.1.-, 2.1.1.222
   3-Polyprenylcatechol + S-Adenosyl-L-methionine ⇌ 2-Polyprenyl-6-methoxyphenol + S-Adenosyl-homocysteine + H+  (cytosol)
   Genes: span:AWL63_07680

5. R08781, EC 2.1.1.114, 2.1.1.64
   2-Polyprenyl-3-methyl-5-hydroxy-6-methoxy-1,4-benzoquinone + S-Adenosyl-L-methionine ⇌ S-Adenosyl-homocysteine + Q  (cytosol)
   Genes: span:AWL63_07680

6. R08774, EC 2.1.1.201
   2-Polyprenyl-6-methoxy-1,4-benzoquinone + S-Adenosyl-L-methionine ⇌ 2-Polyprenyl-3-methyl-6-methoxy-1,4-benzoquinone + S-Adenosyl-homocysteine + H+  (cytosol)
   Genes: sau:SA1303

7. S-Adenosyl-L-Methione:Demethylmenaquinone Methyltransferase, EC 2.1.1.163
   2dmmq7 + S-Adenosyl-L-methionine ⇌ S-Adenosyl-homocysteine + H+ + mql7  (cytosol)
   Genes: sau:SA1303

8. S-adenosyl-L-methione:demethylmenaquinol methyltransferase, EC 2.1.1.163
   Demethylmenaquinol + S-Adenosyl-L-methionine ⇌ S-Adenosyl-homocysteine + H+ + Menaquinol  (cytosol)
   Genes: sau:SA1303

9. Nadh:Menaquinone Oxidoreductase, EC 1.6.5.2
   mql7 + NADH + H+ ⇌ Menaquinol + NAD  (cytosol)
   Genes: pdh:B9T62_06150 or bmyo:BG05_2706 or mii:BTJ40_11310 or swa:A284_10550

10. S-adenosyl-L-methionine:gamma-tocopherol 5-O-methyltransferase, EC 2.1.1.95
   gamma-Tocopherol + S-Adenosyl-L-methionine → Vitamin E + S-Adenosyl-homocysteine + H+  (cytosol)
   Genes: cyn:Cyan7425_3207

11. Menf, EC 5.4.4.2, 5.4.99.6
   Chorismate ⇌ Isochorismate  (cytosol)
   Genes: sam:MW0926

12. Sephchc Synthase, EC 2.2.1.9
   Isochorismate + 2-Oxoglutarate + H+ → 2-Succinyl-5-enolpyruvyl-6-hydroxy-3-cyclohexene-1-carboxylate + CO2  (cytosol)
   Genes: sam:MW0927

13. 5-Enolpyruvoyl-6-Hydroxy-2-Succinylcyclohex-3-Ene-1-Carboxylate Pyruvate-Lyase [(1R,6R)-6-Hydroxy-2-Succinylcyclohexa-2,4-Diene-1-Carboxylate-Forming], EC 4.2.99.20
   2-Succinyl-5-enolpyruvyl-6-hydroxy-3-cyclohexene-1-carboxylate → Pyruvate + SHCHC  (cytosol)
   Genes: sam:MW0928

14. (1R,6R)-6-hydroxy-2-succinylcyclohexa-2,4-diene-1-carboxylate hydrolyase (2-succinylbenzoate-forming), EC 4.2.1.113
   SHCHC → Succinylbenzoate + H2O  (cytosol)
   Genes: sam:MW1734

15. O-Succinylbenzoate:CoA ligase (AMP-forming), EC 6.2.1.26
   Succinylbenzoate + ATP + CoA → Succinylbenzoyl-CoA + PPi + AMP + H+  (cytosol)
   Genes: sam:MW1735

16. Naphthoate Synthase, EC 4.1.3.36
   Succinylbenzoyl-CoA + H+ ⇌ H2O + 1,4-Dihydroxy-2-naphthoyl-CoA  (cytosol)
   Genes: sam:MW0929

17. 1,4-dihydroxy-2-naphthoyl-CoA hydrolase, EC 3.1.2.28
   1,4-Dihydroxy-2-naphthoyl-CoA + H2O → 1-4-Dihydroxy-2-naphthoate + CoA + H+  (cytosol)
   Genes: sdp:NCTC12225_02125

18. rxn04673, EC 2.5.1.-
   Phytyl diphosphate + 1-4-Dihydroxy-2-naphthoate → Demethylphylloquinone + CO2 + PPi + 2 H+  (cytosol)
   Genes: sau:SA0894

19. rxn04674, EC 2.1.1.163
   Demethylphylloquinone + S-Adenosyl-L-methionine → Vitamin K1 + S-Adenosyl-homocysteine + H+  (cytosol)
   Genes: sau:SA1303

20. rxn03397_c, EC 2.1.1.201
   2-Octaprenyl-6-methoxy-1,4-benzoquinone + S-Adenosyl-L-methionine → 2-Octaprenyl-3-methyl-6-methoxy-1,4-benzoquinone + S-Adenosyl-homocysteine + H+  (cytosol)
   Genes: sau:SA1303

21. Tyrosine Transaminase, EC 2.6.1.1, 2.6.1.5, 2.6.1.57
   L-Tyrosine + 2-Oxoglutarate ⇌ p-hydroxyphenylpyruvate + L-Glutamate  (cytosol)
   Genes: mdv:C5Q96_00430 or tphg:FUT81_09625 or sam:MW2596 or sam:MW0686

22. 4-Hydroxybenzoyl-CoA hydrolase, EC 3.1.2.23
   4-Hydroxybenzoyl-CoA + H2O → 4-Hydroxybenzoate + CoA + H+  (cytosol)
   Genes: ppud:DW66_4438

Genes: pdh:B9T62_06150, bmyo:BG05_2706, mii:BTJ40_11310, swa:A284_10550, cyn:Cyan7425_3207, sam:MW0927, span:AWL63_07680, sam:MW0926, sam:MW1734, sdp:NCTC12225_02125, sam:MW0929, sau:SA1303, sam:MW1735, mdv:C5Q96_00430, tphg:FUT81_09625, sam:MW2596, sam:MW0686, ppud:DW66_4438, sau:SA0894, sam:MW0928

Subsystem: Ubiquinone and other terpenoid-quinone biosynthesis